One subsystem of Path2Models BMID000000140619, a genome-scale metabolic model of Bacillus cereus F837/76: 23 reactions and 32 genes.
The model assigns no subsystems; reactions are grouped by the KEGG pathway of their KEGG reaction, so a group may be only a fragment of its pathway. Arrows are two-way because the pipeline did not curate directions.

1. alpha-D-Glucose 6-phosphate ketol-isomerase, EC 5.3.1.9
   beta-D-fructofuranose 6-phosphate(2-) <-> alpha-D-glucose 6-phosphate(2-)  (intracellular)
   Genes: bcf_24560 or MetaCyc_GHGC_4912_MONOMER

2. alpha-D-Glucose 1-phosphate 1,6-phosphomutase, EC 5.4.2.10, 5.4.2.2, 5.4.2.5, 5.4.2.6, 5.4.2.8
   alpha-D-glucose 6-phosphate(2-) <-> alpha-D-glucose 1-phosphate(2-)  (intracellular)
   Genes: bcf_24665 or MetaCyc_GHGC_4933_MONOMER

3. UTP:alpha-D-glucose-1-phosphate uridylyltransferase, EC 2.7.7.9
   H(+) + diphosphate(3-) + UDP-D-glucose(2-) <-> H(+) + UTP (3-) + alpha-D-glucose 1-phosphate(2-)  (intracellular)
   Genes: bcf_24660 or bcf_26445 or MetaCyc_GHGC_4932_MONOMER or MetaCyc_GHGC_5289_MONOMER

4. ATP:alpha-D-glucose-1-phosphate adenylyltransferase, EC 2.7.7.27
   H(+) + ATP + alpha-D-glucose 1-phosphate(2-) <-> diphosphate(3-) + ADP-D-glucose  (intracellular)
   Genes: bcf_24390 or bcf_24395 or MetaCyc_GHGC_4879_MONOMER

5. ADP-glucose:1,4-alpha-D-glucan 4-alpha-D-glucosyltransferase, EC 2.4.1.21
   linear maltodextrin + ADP <-> ADP-D-glucose + linear maltodextrin  (intracellular)
   Genes: bcf_24385

6. 1,4-alpha-D-Glucan:1,4-alpha-D-glucan 6-alpha-D-(1,4-alpha-D-glucano)-transferase, EC 2.4.1.18
   linear maltodextrin <-> starch  (intracellular)
   Genes: bcf_24400

7. 1,4-alpha-D-Glucan glucanohydrolase, EC 3.2.1.1
   starch <-> starch + H2O  (intracellular)
   Genes: bcf_17225

8. 1,4-alpha-D-Glucan:orthophosphate alpha-D-glucosyltransferase, EC 2.4.1.1
   linear maltodextrin + alpha-D-glucose 1-phosphate(2-) <-> starch + phosphate  (intracellular)
   Genes: bcf_24380

9. 1,4-alpha-D-Glucan glucohydrolase, EC 3.2.1.10, 3.2.1.3
   starch + H2O <-> starch + alpha-D-glucose  (intracellular)
   Genes: bcf_19965

10. ATP:alpha-D-glucose 6-phosphotransferase, EC 2.7.1.1, 2.7.1.2
   H(+) + alpha-D-glucose 6-phosphate(2-) + ADP <-> ATP + alpha-D-glucose  (intracellular)
   Genes: bcf_21195

11. sucrose alpha-glucohydrolase, EC 3.2.1.20, 3.2.1.21, 3.2.1.22, 3.2.1.26, 3.2.1.48
   sucrose + H2O <-> beta-D-fructofuranose + alpha-D-glucose  (intracellular)
   Genes: bcf_02100 or bcf_03975

12. maltose glucohydrolase, EC 3.2.1.20
   maltose + H2O <-> 2 alpha-D-glucose  (intracellular)
   Genes: bcf_02100

13. Isomaltose 6-alpha-D-glucanohydrolase, EC 3.2.1.10, 3.2.1.21
   H2O + isomaltose <-> D-glucopyranose + alpha-D-glucose  (intracellular)
   Genes: bcf_19965 or MetaCyc_GHGC_3993_MONOMER

14. alpha-D-Glucose 6-phosphate phosphohydrolase, EC 3.1.3.9
   H2O + alpha-D-glucose 6-phosphate(2-) <-> phosphate + alpha-D-glucose  (intracellular)
   Genes: bcf_21195

15. alpha,alpha-Trehalose-6-phosphate phosphoglucohydrolase, EC 3.2.1.122, 3.2.1.93
   H2O + alpha,alpha-trehalose 6-phosphate(2-) <-> D-glucopyranose + beta-D-glucose 6-phosphate(2-)  (intracellular)
   Genes: bcf_03225

16. 1,4-alpha-D-Glucan:1,4-alpha-D-glucan 4-alpha-D-glycosyltransferase, EC 2.4.1.25
   maltose <-> D-glucopyranose + linear maltodextrin  (intracellular)
   Genes: bcf_02100

17. ATP:D-fructose 6-phosphotransferase, EC 2.7.1.1, 2.7.1.4
   H(+) + ADP + beta-D-fructofuranose 6-phosphate(2-) <-> beta-D-fructofuranose + ATP  (intracellular)
   Genes: bcf_03970 or MetaCyc_GHGC_4239_MONOMER

18. Sucrose 6-phosphate fructohydrolase, EC 3.2.1.26, 3.2.1.-
   H2O + Sucrose 6-phosphate <-> beta-D-fructofuranose + alpha-D-glucose 6-phosphate(2-)  (intracellular)
   Genes: bcf_03975

19. UDP-glucose:NAD+ 6-oxidoreductase, EC 1.1.1.22
   H2O + UDP-D-glucose(2-) + 2 NAD(+) <-> 3 H(+) + 2 NADH(2-) + UDP-alpha-D-glucuronate(3-)  (intracellular)
   Genes: bcf_26015 or bcf_26420 or MetaCyc_GHGC_495_MONOMER or MetaCyc_GHGC_5203_MONOMER or MetaCyc_GHGC_5284_MONOMER

20. protein-Npi-phospho-L-histidine:sugar phosphotransferase, EC 2.7.1.69
   2 H(+) + Sucrose 6-phosphate + Protein histidine <-> sucrose + Protein N(pi)-phospho-L-histidine  (intracellular)
   Genes: bcf_03980

21. R02780, EC 2.7.1.69
   2 H(+) + alpha,alpha-trehalose 6-phosphate(2-) + Protein histidine <-> alpha,alpha-trehalose + Protein N(pi)-phospho-L-histidine  (intracellular)
   Genes: bcf_03220 or bcf_26690

22. Protein-N(pai)-phosphohistidine:sugar N(pai)-phosphotransferase, EC 2.7.1.69
   2 H(+) + maltose 6'-phosphate(2-) + Protein histidine <-> maltose + Protein N(pi)-phospho-L-histidine  (intracellular)
   Genes: bcf_26690

23. sucrose-6F-phosphate phosphohydrolase, EC 3.1.3.24
   sucrose + phosphate <-> sucrose 6(F)-phosphate(2-) + H2O  (intracellular)
   Genes: MetaCyc_GHGC_795_MONOMER

Genes: bcf_24560, MetaCyc_GHGC_4912_MONOMER, bcf_24665, MetaCyc_GHGC_4933_MONOMER, bcf_21195, bcf_24660, bcf_26445, MetaCyc_GHGC_4932_MONOMER, MetaCyc_GHGC_5289_MONOMER, bcf_26015, bcf_26420, MetaCyc_GHGC_495_MONOMER, MetaCyc_GHGC_5203_MONOMER, MetaCyc_GHGC_5284_MONOMER, bcf_03970, MetaCyc_GHGC_4239_MONOMER, bcf_03975, bcf_02100, bcf_03980, bcf_24390, bcf_24395, MetaCyc_GHGC_4879_MONOMER, bcf_24400, bcf_03225, bcf_17225, bcf_24380, bcf_24385, bcf_19965, MetaCyc_GHGC_3993_MONOMER, bcf_03220, bcf_26690, MetaCyc_GHGC_795_MONOMER

Subsystem: Starch and sucrose metabolism